allantoin degradation to ureidoglycolate I (urea producing) in an organism or community that the file does not name
Subsystem of GCA_036503815.1 (dienerlab/2026_strain_course), a genome-scale metabolic model of an organism or community that the file does not name. It holds 3 reactions and 1 gene.

- H2O + Allantoin -> Allantoate in the cytosol. Allantoin amidohydrolase (EC 3.5.2.5), encoded by AP027764_1_3296.
- H2O + (R)-Allantoin -> Allantoate in the cytosol. Allantoin amidohydrolase (EC 3.5.2.5), encoded by AP027764_1_3296.
- H2O + (S)-(+)-allantoin -> Allantoate in the cytosol. (S)(+)-Allantoin amidohydrolase (EC 3.5.2.5), encoded by AP027764_1_3296.